# Biosynthesis of amino acids - Rickettsia conorii
KEGG pathway rco01230
Organism: Rickettsia conorii (Prokaryotes > Bacteria > Alphaproteobacteria > Rickettsia)
Projected from a reference pathway through KEGG orthologs, so not all of it need apply to this organism.
Class: Pathway map

Citrate cycle, first carbon oxidation, oxaloacetate => 2-oxoglutarate (module M00010, complete in this genome):
1) Oxaloacetate + Acetyl-CoA => Citrate. Citrate + CoA <=> Acetyl-CoA + H2O + Oxaloacetate (R00351, EC 2.3.3.1). Catalysed by citrate synthase: gltA (RC1308).
2) Citrate => Isocitrate. Citrate <=> cis-Aconitate + H2O (R01325, EC 4.2.1.3). Catalysed by aconitate hydratase: acnA (RC1233). Then: Isocitrate <=> cis-Aconitate + H2O (R01900, EC 4.2.1.3). Catalysed by aconitate hydratase: acnA. Alternatively: Citrate <=> Isocitrate (R01324, EC 4.2.1.3). Catalysed by aconitate hydratase: acnA.
3) Isocitrate => 2-Oxoglutarate. Isocitrate + NADP+ <=> Oxalosuccinate + NADPH + H+ (R01899, EC 1.1.1.42). Catalysed by isocitrate dehydrogenase: icd (RC0353). Then: Oxalosuccinate <=> 2-Oxoglutarate + CO2 (R00268, EC 1.1.1.42). Catalysed by isocitrate dehydrogenase: icd. Alternatively: Isocitrate + NADP+ <=> 2-Oxoglutarate + CO2 + NADPH + H+ (R00267, EC 1.1.1.42). Catalysed by isocitrate dehydrogenase: icd.

Lysine biosynthesis, succinyl-DAP pathway, aspartate => lysine (module M00016, partly present):
1) L-Aspartate => 4-Phospho-L-aspartate. ATP + L-Aspartate <=> ADP + 4-Phospho-L-aspartate (R00480, EC 2.7.2.4). Catalysed by aspartate kinase: lysC (RC1164).
2) 4-Phospho-L-aspartate => L-Aspartate 4-semialdehyde. L-Aspartate 4-semialdehyde + Orthophosphate + NADP+ <=> 4-Phospho-L-aspartate + NADPH + H+ (R02291, EC 1.2.1.11). Catalysed by aspartate-semialdehyde dehydrogenase: asd (RC0430).
3) L-Aspartate 4-semialdehyde => (2S,4S)-4-Hydroxy-2,3,4,5-tetrahydrodipicolinate. L-Aspartate 4-semialdehyde + Pyruvate <=> (2S,4S)-4-Hydroxy-2,3,4,5-tetrahydrodipicolinate + H2O (R10147, EC 4.3.3.7). Catalysed by 4-hydroxy-tetrahydrodipicolinate synthase: dapA (RC0595).
4) (2S,4S)-4-Hydroxy-2,3,4,5-tetrahydrodipicolinate => 2,3,4,5-Tetrahydrodipicolinate. 2,3,4,5-Tetrahydrodipicolinate + NAD+ + H2O <=> (2S,4S)-4-Hydroxy-2,3,4,5-tetrahydrodipicolinate + NADH + H+ (R04198, EC 1.17.1.8). Catalysed by 4-hydroxy-tetrahydrodipicolinate reductase: dapB (RC0190). Alternatively: 2,3,4,5-Tetrahydrodipicolinate + NADP+ + H2O <=> (2S,4S)-4-Hydroxy-2,3,4,5-tetrahydrodipicolinate + NADPH + H+ (R04199, EC 1.17.1.8). Catalysed by 4-hydroxy-tetrahydrodipicolinate reductase: dapB.
5) 2,3,4,5-Tetrahydrodipicolinate => N-Succinyl-2-L-amino-6-oxoheptanedioate. Succinyl-CoA + 2,3,4,5-Tetrahydrodipicolinate + H2O <=> CoA + N-Succinyl-2-L-amino-6-oxoheptanedioate (R04365, EC 2.3.1.117). Catalysed by 2,3,4,5-tetrahydropyridine-2,6-dicarboxylate N-succinyltransferase: dapD (RC0243).
6) N-Succinyl-2-L-amino-6-oxoheptanedioate => N-Succinyl-LL-2,6-diaminoheptanedioate. Reaction R04475. No gene is listed for this step.
7) N-Succinyl-LL-2,6-diaminoheptanedioate => LL-2,6-Diaminoheptanedioate. N-Succinyl-LL-2,6-diaminoheptanedioate + H2O <=> Succinate + LL-2,6-Diaminoheptanedioate (R02734, EC 3.5.1.18). Catalysed by succinyl-diaminopimelate desuccinylase: dapE (RC1347).
8) LL-2,6-Diaminoheptanedioate <=> meso-2,6-Diaminoheptanedioate (R02735, EC 5.1.1.7). Catalysed by diaminopimelate epimerase: dapF (RC0579).
9) meso-2,6-Diaminoheptanedioate => L-Lysine. Reaction R00451. No gene is listed for this step.

Further reactions:
- 3-Methyl-2-oxobutanoic acid <=> L-Valine. L-Valine + 2-Oxoglutarate <=> 3-Methyl-2-oxobutanoic acid + L-Glutamate (R01214, EC 2.6.1.42). Catalysed by branched-chain amino acid aminotransferase: ilvE (RC0594).
- (S)-3-Methyl-2-oxopentanoic acid <=> L-Isoleucine. L-Isoleucine + 2-Oxoglutarate <=> (S)-3-Methyl-2-oxopentanoic acid + L-Glutamate (R02199, EC 2.6.1.42). Catalysed by branched-chain amino acid aminotransferase: ilvE.
- N-Acetyl-L-glutamate => N-Acetyl-L-glutamate 5-phosphate. ATP + N-Acetyl-L-glutamate <=> ADP + N-Acetyl-L-glutamate 5-phosphate (R02649, EC 2.7.2.8). Catalysed by acetylglutamate kinase: argB (RC0139).
- L-Threonine => 2-Oxobutanoate. L-Threonine <=> 2-Oxobutanoate + Ammonia (R00996, EC 4.3.1.19). Catalysed by threonine dehydratase: tdcB (RC0628).
- D-Ribulose 5-phosphate <=> D-Ribose 5-phosphate. D-Ribose 5-phosphate <=> D-Ribulose 5-phosphate (R01056, EC 5.3.1.6). Catalysed by ribose 5-phosphate isomerase B: lacA (RC0402).
- Phenylpyruvate => L-Phenylalanine. L-Phenylalanine + 2-Oxoglutarate <=> Phenylpyruvate + L-Glutamate (R00694, EC 2.6.1.1). Catalysed by aspartate aminotransferase: aatA (RC0120).
- 3-(4-Hydroxyphenyl)pyruvate => L-Tyrosine. L-Tyrosine + 2-Oxoglutarate <=> 3-(4-Hydroxyphenyl)pyruvate + L-Glutamate (R00734, EC 2.6.1.1). Catalysed by aspartate aminotransferase: aatA.
- L-Aspartate <=> Oxaloacetate. L-Aspartate + 2-Oxoglutarate <=> Oxaloacetate + L-Glutamate (R00355, EC 2.6.1.1). Catalysed by aspartate aminotransferase: aatA.
- L-Glutamate => L-Glutamine. ATP + L-Glutamate + Ammonia <=> ADP + Orthophosphate + L-Glutamine (R00253, EC 6.3.1.2). Catalysed by glutamine synthetase: RC0671.
- Glycine <=> L-Serine. 5,10-Methylenetetrahydrofolate + Glycine + H2O <=> Tetrahydrofolate + L-Serine (R00945, EC 2.1.2.1). Catalysed by glycine hydroxymethyltransferase: glyA (RC1146).
- L-Serine => Pyruvate. L-Serine <=> Pyruvate + Ammonia (R00220, EC 4.3.1.19). Catalysed by threonine dehydratase: tdcB.
- L-Leucine <=> 4-Methyl-2-oxopentanoate. L-Leucine + 2-Oxoglutarate <=> 4-Methyl-2-oxopentanoate + L-Glutamate (R01090, EC 2.6.1.42). Catalysed by branched-chain amino acid aminotransferase: ilvE.

Modules complete in this genome:
- Citrate cycle, first carbon oxidation, oxaloacetate => 2-oxoglutarate (M00010)
